One subsystem of The Consensus Genome-Scale Metabolic Model of Yeast (hongzhonglu/digital_cell_course), a genome-scale metabolic model of Saccharomyces cerevisiae S288C: 11 reactions and 19 genes.

- H+ + L-glycine + succinyl-CoA → 5-aminolevulinate + carbon dioxide + coenzyme A in the mitochondrion. 5-aminolevulinate synthase (EC 2.3.1.37), encoded by HEM1 [YDR232W].
- 2 5-aminolevulinate → H+ + 2 H2O + porphobilinogen in the cytoplasm. porphobilinogen synthase (EC 4.2.1.24), encoded by HEM2 [YGL040C].
- H2O + 4 porphobilinogen → 4 ammonium + preuroporphyrinogen in the cytoplasm. hydroxymethylbilane synthase (EC 2.5.1.61), encoded by HEM3 [YDL205C].
- preuroporphyrinogen → H2O + uroporphyrinogen III in the cytoplasm. uroporphyrinogen-III synthase (EC 4.2.1.75), encoded by HEM4 [YOR278W].
- 4 H+ + uroporphyrinogen III → 4 carbon dioxide + coproporphyrinogen III in the cytoplasm. uroporphyrinogen decarboxylase (uroporphyrinogen III) (EC 4.1.1.37), encoded by HEM12 [YDR047W].
- coproporphyrinogen III + 2 H+ + oxygen → 2 carbon dioxide + 2 H2O + protoporphyrinogen in the cytoplasm. coproporphyrinogen oxidase (O2 required) (EC 1.3.3.3), encoded by HEM13 [YDR044W].
- 3 oxygen + 2 protoporphyrinogen → 6 H2O + 2 protoporphyrin in the mitochondrion. protoporphyrinogen oxidase (EC 1.3.3.4), encoded by HEM14 [YER014W].
- iron(2+) + protoporphyrin → ferroheme b + 2 H+ in the mitochondrion. ferrochelatase (EC 4.99.1.1), encoded by HEM15 [YOR176W].
- farnesyl diphosphate + ferroheme b + H2O → diphosphate + heme o in the mitochondrion. Heme O synthase (EC 2.5.1.-), encoded by COX10 [YPL172C]. PMID 11788607.
- heme o + NADH + oxygen → H2O + heme a + NAD in the mitochondrion. heme O monooxygenase (EC 1.18.1.6), encoded by COX15 [YER141W] or (ARH1 [YDR376W] and YAH1 [YPL252C]). PMID 11788607.
- NADPH [cytoplasm] + 2 iron(3+) [extracellular] ⇌ H+ [cytoplasm] + 2 iron(2+) [cytoplasm] + NADP(+) [cytoplasm]. Fe(II):NADP+ oxidoreductase (EC 1.16.1.7), encoded by FRE8 [YLR047C] or FRE2 [YKL220C] or FRE1 [YLR214W] or FRE4 [YNR060W] or FRE7 [YOL152W] or FRE3 [YOR381W] or FRE5 [YOR384W]. added after new annotation (PR #142)

Genes: HEM1, HEM13, HEM15, COX15, ARH1, YAH1, COX10, HEM3, HEM2, HEM14, HEM12, HEM4, FRE8, FRE2, FRE1, FRE4, FRE7, FRE3, FRE5

Subsystem: Porphyrin and chlorophyll metabolism